De Novo Triacylglycerol Biosynthesis TG(i-21:0/i-21:0/8:0) (SMP0148687)

Organism: Mus musculus
Category: Metabolite Pathway / Metabolic

Reactions among these elements
1. Dihydroxyacetone phosphate + NADH => Glycerol 3-phosphate + NAD; enzyme: Glycerol-3-phosphate dehydrogenase [NAD(+)], cytoplasmic (Gpd1)
2. Isoheneicosanoyl-CoA + Glycerol 3-phosphate => Coenzyme A + LysoPA(i-21:0/0:0); enzyme: Glycerol-3-phosphate acyltransferase (Gpam)
3. LysoPA(i-21:0/0:0) + Isoheneicosanoyl-CoA => Coenzyme A + PA(i-21:0/i-21:0); enzyme: 1-Acyl-sn-glycerol-3-phosphate acyltransferase (Agpat2)
4. PA(i-21:0/i-21:0) + Water => DG(i-21:0/i-21:0/0:0) + Phosphate; enzyme: Phosphatidate phosphatase (Lpin1)
5. DG(i-21:0/i-21:0/0:0) + Octanoyl-CoA => TG(i-21:0/i-21:0/8:0) + Coenzyme A; enzyme: Diacylglycerol O-acyltransferase

Proteins
Glycerol-3-phosphate dehydrogenase [NAD(+)], cytoplasmic (Gpd1, P13707)

Metabolites
Coenzyme A; DG(i-21:0/i-21:0/0:0); Dihydroxyacetone phosphate; Glycerol 3-phosphate; Hydrogen Ion; Isoheneicosanoyl-CoA; LysoPA(i-21:0/0:0); NAD; NADH; Octanoyl-CoA; PA(i-21:0/i-21:0); Phosphate; TG(i-21:0/i-21:0/8:0); Water

Description
A triglyceride (TG, triacylglycerol, TAG, or triacylglyceride) is an ester derived from glycerol and three fatty acids. Triglycerides are the main constituents of body fat in humans and other animals, as well as vegetable fat. They are also present in the blood to enable the bidirectional transference of adipose fat and blood glucose from the liver, and are a major component of human skin oils. (Wikipedia) De novo biosynthesis of triglycerides is also known as the phosphatidic acid pathway, and it is mainly associated with the liver and adipose tissue. All membrane-localized enzymes are coloured dark green in the image. First, dihydroxyacetone phosphate (or glycerone phosphate) from glycolysis is used by the cytosolic enzyme glycerol-3-phosphate dehydrogenase [NAD(+)] to synthesize sn-glycerol 3-phosphate. Second, the mitochondrial outer membrane enzyme glycerol-3-phosphate acyltransferase esterifies an acyl-group to the sn-1 position of sn-glycerol 3-phosphate to form 1-acyl-sn-glycerol 3-phosphate (lysophosphatidic acid or LPA). The next three steps are localized to the endoplasmic reticulum membrane. The enzyme 1-acyl-sn-glycerol-3-phosphate acyltransferase converts LPA into phosphatidic acid (1,2-diacyl-sn-glycerol 3-phosphate) by esterifying an acyl-group to the sn-2 position of the glycerol backbone. Next, magnesium-dependent phosphatidate phosphatase catalyzes the conversion of phosphatidic acid into diacylglycerol. Last, the enzyme diacylglycerol O-acyltransferase synthesizes triacylglycerol from diacylglycerol and a fatty acyl-CoA.

References
PMID 3027100, PMID 3755721, PMID 3015943, PMID 1721057, PMID 16682971, PMID 16141072, PMID 9299423, PMID 14656967, PMID 15367102, PMID 11792863, PMID 11138012, PMID 9789033